Reactions with no subsystem in Odoribacter splanchnicus
Subsystem of Odoribacter_splanchnicus_1651_6_DSM_20712 (opencobra/cobratoolbox), a genome-scale metabolic model of Odoribacter splanchnicus. It holds 1 reaction.

1. biomass345
   0.0030965 Nicotinamide adenine dinucleotide phosphate + 35.5403 Water + 0.21909 L-glutamate(1-) + 0.0030965 acyl carrier protein + 0.0030965 Coenzyme A + 0.0030965 Nicotinamide adenine dinucleotide + 40.1102 ATP + 0.13541 GTP + 0.0030965 Thiamine diphosphate + 0.21909 L-glutamine + 0.016021 dTTP + 0.084104 CTP + 0.016021 dATP + 0.016021 dCTP + 0.016021 dGTP + 0.0030965 Adenosylcobalamin + 0.20083 L-aspartate(1-) + 0.42793 L-alanine + 0.0030965 Putrescine + 0.0030965 10-Formyltetrahydrofolate + 0.0030965 5,6,7,8-Tetrahydrofolate + 0.50987 Glycine + 0.079264 L-histidine + 0.37539 L-leucine + 0.21107 L-threonine + 0.0030965 S-Adenosyl-L-methionine + 0.0030965 2-Demethylmenaquinone 8 + 0.0030965 Menaquinone 8 + 0.076146 L-cysteine + 0.2467 L-argininium(1+) + 0.20083 L-asparagine + 0.1278 L-methionine + 0.0030965 calcium(2+) + 0.0030965 potassium + 0.010648 Phosphatidylglycerol (dioctadecanoyl, n-C18:0) + 0.010648 cardiolipin (tetraoctadecanoyl, n-C18:0) + 0.010648 Phosphatidylglycerol (14-methyl-hexadecanoyl, anteiso-C17) + 0.010648 cardiolipin (14-methyl-hexadecanoyl, anteiso-C17) + 0.010648 Phosphatidylglycerol (15-methyl-hexadecanoyl, iso-C17) + 0.010648 cardiolipin (15-methyl-hexadecanoyl, iso-C17) + 0.0030965 Co2+ + 0.090832 UTP + 0.0030965 Ubiquinone-8 + 0.0030965 Cu2+ + 0.28544 L-lysinium(1+) + 0.0030965 Fe2+ + 0.0030965 Fe3+ + 0.0030965 Flavin adenine dinucleotide oxidized + 0.0030965 Reduced glutathione + 0.17946 L-serine + 0.15452 L-phenylalanine + 0.18435 L-proline + 0.12068 L-tyrosine + 0.0030965 Protoheme + 0.025011 core oligosaccharide lipid A + 0.2418 L-isoleucine + 0.0030965 5-Methyltetrahydrofolate + 0.0030965 magnesium + 0.0030965 Mn2+ + 0.025011 Undecaprenyl diphosphate + 0.025011 Peptidoglycan polymer (n subunits) + 0.010648 phosphatidylethanolamine (dioctadecanoyl, n-C18:0) + 0.0030965 Pyridoxal 5'-phosphate + 0.010648 Phosphatidylethanolamine (14-methyl-hexadecanoyl, anteiso-C17) + 0.010648 Phosphatidylethanolamine (15-methyl-hexadecanoyl, iso-C17) + 0.0030965 Riboflavin + 0.0030965 sulfate + 0.0030965 Siroheme + 0.0030965 Spermidine + 0.047202 L-tryptophan + 0.35223 L-valine + 0.0030965 Zinc + DNA replication + Protein biosynthesis + 0.0030965 Chloride + RNA transcription -> 40 proton + 39.9969 hydrogenphosphate + 0.4846 Diphosphate + 40 ADP + 0.0030965 apoprotein + 0.0030965 Cobinamide + Produced biomass + 0.0030965 5,6-Dimethylbenzimidazole + 0.025011 Peptidoglycan polymer (n-1 subunits)  (cytosol)